One subsystem of Lactobacillus silagei JCM 19001 (Tjmoutinho/Lactobacillus), a genome-scale metabolic model of Secundilactobacillus silagei JCM 19001: 7 reactions and 6 genes.
The model file names no subsystems; reactions are grouped by the subsystem or pathway that their identifiers have in BiGG, VMH, KEGG or MetaCyc, so a group may be only a fragment of its pathway.

- H2O + Acetyl-CoA + 3-Methyl-2-oxobutanoate => CoA + H+ + 2-Isopropylmalate in the cytosol. acetyl-CoA:3-methyl-2-oxobutanoate C-acetyltransferase (thioester-hydrolysing, carboxymethyl-forming) (EC 2.3.3.13, 4.1.3.12), encoded by 1302250_._3_._peg_._2072.
- 2-Isopropylmalate <=> H2O + 2-Isopropylmaleate in the cytosol. 2-Isopropylmalate hydro-lyase (EC 4.2.1.33), encoded by 1302250_._3_._peg_._2076 or (1302250_._3_._peg_._2074 or 1302250_._3_._peg_._2075) or ((1302250_._3_._peg_._2074 or 1302250_._3_._peg_._2075) and 1302250_._3_._peg_._2076).
- 3-Isopropylmalate <=> H2O + 2-Isopropylmaleate in the cytosol. 3-Isopropylmalate hydro-lyase (EC 4.2.1.33), encoded by 1302250_._3_._peg_._2076 or (1302250_._3_._peg_._2074 or 1302250_._3_._peg_._2075) or ((1302250_._3_._peg_._2074 or 1302250_._3_._peg_._2075) and 1302250_._3_._peg_._2076).
- NAD + 3-Isopropylmalate <=> NADH + H+ + 2-isopropyl-3-oxosuccinate in the cytosol. 3-Isopropylmalate:NAD+ oxidoreductase (EC 1.1.1.85), encoded by 1302250_._3_._peg_._2073 or 1302250_._3_._peg_._2073.
- H+ + 2-isopropyl-3-oxosuccinate => CO2 + 4MOP in the cytosol. 2-Oxo-4-methyl-3-carboxypentanoate decarboxylation, encoded by 1302250_._3_._peg_._2073.
- 2,3-Dihydroxy-3-methylvalerate => H2O + 3MOP in the cytosol. (R)-2,3-Dihydroxy-3-methylpentanoate hydro-lyase (EC 4.2.1.9), encoded by 1302250_._3_._peg_._1119.
- NADH + CO2 + 2-Oxobutyrate <=> NAD + D-erythro-3-Methylmalate in the cytosol. (2R,3S)-3-methylmalate:NAD+ oxidoreductase (EC 1.1.1.85), encoded by 1302250_._3_._peg_._2073.

Subsystem: Valine, leucine and isoleucine biosynthesis